# Sulfur cycle - Apis florea (little honeybee)
KEGG pathway aflr01320
Organism: Apis florea (little honeybee) (Eukaryotes > Animals > Insects > Hymenoptera)
Projected from a reference pathway through KEGG orthologs, so not all of it need apply to this organism.
Class: Pathway map

Reactions:
- Sulfate => Adenylyl sulfate. ATP + Sulfate <=> Diphosphate + Adenylyl sulfate (R00529, EC 2.7.7.4). Catalysed by 3'-phosphoadenosine 5'-phosphosulfate synthase: Papss (100870978), 100871379.
- Adenylyl sulfate => 3'-Phosphoadenylyl sulfate. ATP + Adenylyl sulfate <=> ADP + 3'-Phosphoadenylyl sulfate (R00509, EC 2.7.1.25). Catalysed by 3'-phosphoadenosine 5'-phosphosulfate synthase: Papss, 100871379.
